Paenibacillus_graminis_C4D1M (opencobra/cobratoolbox): Exchange/demand reaction
Organism: Paenibacillus graminis
206 reactions and 98 genes.

1. DM atp(c)
   H2O + ATP => H+ + ADP + phosphate  (cytosol)

2. DNA replication
   => DNA replication  (cytosol)
   Genes: g.1267.peg.3720 and g.1267.peg.6742 and g.1267.peg.1616 and unknown genes and g.1267.peg.42 and g.1267.peg.3404 and g.1267.peg.1986 and g.1267.peg.1264 and g.1267.peg.1316 and unknown gene and g.1267.peg.1143 and g.1267.peg.3329 and g.1267.peg.4599 and unknown gene and g.1267.peg.194 and g.1267.peg.688 and (g.1267.peg.6822 or g.1267.peg.5693) and (g.1267.peg.2590 or g.1267.peg.6364 or g.1267.peg.899) and unknown gene and g.1267.peg.3224 and (g.1267.peg.419 or g.1267.peg.3480) and g.1267.peg.246

3. Protein biosynthesis
   => Protein biosynthesis  (cytosol)
   Genes: g.1267.peg.4757 and g.1267.peg.2502 and g.1267.peg.5925 and unknown genes and g.1267.peg.6026 and g.1267.peg.1511 and g.1267.peg.5183 and g.1267.peg.3682 and g.1267.peg.1106 and g.1267.peg.878 and unknown genes and g.1267.peg.5532 and g.1267.peg.4000 and g.1267.peg.5717 and g.1267.peg.5014 and g.1267.peg.6001 and unknown genes and g.1267.peg.5103 and g.1267.peg.5332 and g.1267.peg.6856 and unknown gene and g.1267.peg.2263 and g.1267.peg.5054 and g.1267.peg.5200 and g.1267.peg.5464 and (g.1267.peg.142 or g.1267.peg.3716) and g.1267.peg.5077 and unknown gene and g.1267.peg.5852 and unknown gene and g.1267.peg.3905 and unknown gene and g.1267.peg.5083 and g.1267.peg.1028 and g.1267.peg.454 and unknown genes and g.1267.peg.5587 and unknown gene and g.1267.peg.1231 and g.1267.peg.3592 and g.1267.peg.4404 and g.1267.peg.6128 and g.1267.peg.4098 and g.1267.peg.3328 and unknown gene and g.1267.peg.1915 and g.1267.peg.6031 and g.1267.peg.2388 and unknown gene and g.1267.peg.2919 and (g.1267.peg.4364 or g.1267.peg.4228) and g.1267.peg.724 and g.1267.peg.4541 and g.1267.peg.197 and g.1267.peg.5168 and (g.1267.peg.4843 or g.1267.peg.4275) and g.1267.peg.4820 and g.1267.peg.5419 and g.1267.peg.4340 and g.1267.peg.5741 and g.1267.peg.3046 and g.1267.peg.6692 and g.1267.peg.5767 and g.1267.peg.5677 and g.1267.peg.288 and g.1267.peg.2195 and g.1267.peg.5558 and g.1267.peg.5445 and g.1267.peg.3451 and g.1267.peg.1097 and g.1267.peg.5948 and unknown gene and g.1267.peg.1604

4. RNA transcription
   => RNA transcription  (cytosol)
   Genes: g.1267.peg.6815 and g.1267.peg.3824 and unknown gene and g.1267.peg.3188 and g.1267.peg.3745 and (g.1267.peg.746 or g.1267.peg.700) and (g.1267.peg.6572 or g.1267.peg.6631) and g.1267.peg.6832 and g.1267.peg.5737 and g.1267.peg.4265 and unknown genes and g.1267.peg.5396

Boundary reactions, cytosol, leaves the system: 2-(Hydroxymethyl)phenol; 5-deoxyribose; 5-Methylthio-D-ribose; L-homocysteine; Produced biomass.

Boundary reactions, cytosol, both ways: 4,5-dihydroxy-2,3-pentanedione.

Boundary reactions, extracellular space, both ways: 1,2-Diacyl-sn-glycerol (dioctadecanoyl, n-C18:0); meso-2,6-Diaminoheptanedioate; 2-Demethylmenaquinone 8; 2-Oxobutanoate; 3-methyl-2-oxopentanoate; 4-Aminobenzoate; acetate; N-acetyl-D-glucosamine; Adenosine; Adenosylcobalamin; L-alanine; AMP; L-argininium(1+); L-asparagine; L-aspartate(1-); butyrate; calcium(2+); Cob(I)alamin; L-cysteinylglycine; chorismate; Chloride; Co2+; cytosine; Cu2+; L-cysteine; Cytidine; 2-deoxyadenosine; Deoxycytidine; Deoxyguanosine; ethanol; Fe2+; Fe3+; Folate; Formate; D-Fructose; D-Galactose; D-glucose; L-glutamine; L-glutamate(1-); Glycine; Glycerol; Glycerol 3-phosphate; Reduced glutathione; Guanine; proton; Water; Hydrogen sulfide; Hexadecanoate (n-C16:0); L-histidine; Hypoxanthine; L-isoleucine; potassium; Lactose; L-leucine; L-lysinium(1+); Maltose; L-methionine; magnesium; Mn2+; D-Mannitol; Menaquinone 8; Sodium; Nicotinate; Nicotinamide; Nitrite; octadecanoate (n-C18:0); octadecenoate (n-C18:1); Ornithine; L-phenylalanine; Protoheme; hydrogenphosphate; L-proline; Putrescine; Pyridoxamine; Pyridoxal; Pyridoxine; Ubiquinone-8; D-ribose; L-serine; Siroheme; sulfate; Spermidine; Sucrose; Thiamin; L-threonine; Thymidine; L-tryptophan; tetradecanoate (n-C14:0); L-tyrosine; uracil; L-valine; Xanthine; aldehydo-D-xylose; Zinc.

Boundary reactions, extracellular space, leaves the system: 2-Dehydro-3-deoxy-D-gluconate; 2-Hydroxyphenylacetate; (3,4-dihydroxyphenyl)acetate; L-dopa; 5-hydroxy-L-tryptophan; Malonate; L-cysteate(1-); L-kynurenine; Tyr-194 of apo-glycogenin protein (primer for glycogen synthesis); acetoacetate; acetaldehyde; L-alanyl-L-aspartate; L-alanyl-L-glutamine; L-alanyl-L-glutamate; L-alanylglycine; L-alanyl-L-histidine; L-alanyl-L-leucine; L-alanyl-L-threonine; Allantoin; L-arabinose; Arbutin; arsenite; arsenate; (R)-3-hydroxybutyrate; butanesulfonate; Cob(II)alamin; Cadmium; cellobiose; carbon dioxide; Deoxyinosine; dopaminium(1+); 2-deoxy-D-ribose; Deoxyuridine; etha; ethanesulfonate; Ferrichrome; Fumarate; D-Galactarate; D-Galactonate; galactitol; D-Galacturonate; D-Glucosamine; glycolaldehyde; D-glucarate(2-); D-glucuronate; Glycyl-L-asparagine; Glycyl-L-aspartate; glycine betaine; glycolate; Gly-Cys; Glycyl-L-glutamine; Glycyl-L-glutamate; glycogen, structure 2 (glycogenin-1,6-{7[1,4-Glc], 4[1,4-Glc]}); glycogen, structure 4 (glycogenin-1,6-{2[1,4-Glc], [1,4-Glc]}); glycogen, structure 5 (glycogenin-2[1,4-Glc]); Glycylleucine; Glycyl-L-methionine; Glycylphenylalanine; Glycylproline; Glycyl-L-tyrosine; Hydrogen; hexanesulfonate; Hg2+; histamium; indole-3-acetate; Inosine; Isethionic acid; (R)-lactate; (S)-lactate; (S)-malate(2-); Maltohexaose; maltotriose; D-Mannose; Melibiose; D-Methionine; L-methionyl-L-alanine; L-methionine-R-sulfoxide; L-Methionine Sulfoxide; 3-(n-Morpholino)Propanesulfonic Acid; methanesulfonate; Ammonium; nickel; Nitrate; O2; Lead; propionate; Diphosphate; Raffinose; Salicin; D-glucitol; serotonin(1+); starch, structure 1 (1,6-{7[1,4-Glc], 4[1,4-Glc]}); starch, structure 2 (1,6-{2[1,4-Glc], [1,4-Glc]}); Succinate; sulfoacetate; Taurine; Trehalose; tryptaminium; thiosulfate(2-); tyraminium; Urea; Uridine.

Genes: g.1267.peg.3720, g.1267.peg.6742, g.1267.peg.1616, g.1267.peg.42, g.1267.peg.3404, g.1267.peg.1986, g.1267.peg.1264, g.1267.peg.1316, g.1267.peg.1143, g.1267.peg.3329, g.1267.peg.4599, g.1267.peg.194, g.1267.peg.688, g.1267.peg.6822, g.1267.peg.5693, g.1267.peg.2590, g.1267.peg.6364, g.1267.peg.899, g.1267.peg.3224, g.1267.peg.419, g.1267.peg.3480, g.1267.peg.246, g.1267.peg.4757, g.1267.peg.2502, g.1267.peg.5925, g.1267.peg.6026, g.1267.peg.1511, g.1267.peg.5183, g.1267.peg.3682, g.1267.peg.1106, g.1267.peg.878, g.1267.peg.5532, g.1267.peg.4000, g.1267.peg.5717, g.1267.peg.5014, g.1267.peg.6001, g.1267.peg.5103, g.1267.peg.5332, g.1267.peg.6856, g.1267.peg.2263, g.1267.peg.5054, g.1267.peg.5200, g.1267.peg.5464, g.1267.peg.142, g.1267.peg.3716, g.1267.peg.5077, g.1267.peg.5852, g.1267.peg.3905, g.1267.peg.5083, g.1267.peg.1028, g.1267.peg.454, g.1267.peg.5587, g.1267.peg.1231, g.1267.peg.3592, g.1267.peg.4404, g.1267.peg.6128, g.1267.peg.4098, g.1267.peg.3328, g.1267.peg.1915, g.1267.peg.6031, g.1267.peg.2388, g.1267.peg.2919, g.1267.peg.4364, g.1267.peg.4228, g.1267.peg.724, g.1267.peg.4541, g.1267.peg.197, g.1267.peg.5168, g.1267.peg.4843, g.1267.peg.4275, g.1267.peg.4820, g.1267.peg.5419, g.1267.peg.4340, g.1267.peg.5741, g.1267.peg.3046, g.1267.peg.6692, g.1267.peg.5767, g.1267.peg.5677, g.1267.peg.288, g.1267.peg.2195, g.1267.peg.5558, g.1267.peg.5445, g.1267.peg.3451, g.1267.peg.1097, g.1267.peg.5948, g.1267.peg.1604, g.1267.peg.6815, g.1267.peg.3824, g.1267.peg.3188, g.1267.peg.3745, g.1267.peg.746, g.1267.peg.700, g.1267.peg.6572, g.1267.peg.6631, g.1267.peg.6832, g.1267.peg.5737, g.1267.peg.4265, g.1267.peg.5396